One subsystem of AGORA2 Helicobacter pylori Hp P 28b, a genome-scale metabolic model of Helicobacter pylori Hp P 28b, version 2.01: 100 reactions and 6 genes.
Reactions are grouped by the subsystem they have in other AGORA2 strains.

reaction | equation | compartment | EC | gene rule | PMID
2-methylpropionyl-ACPmalonyl-[acyl-carrier-protein] C-acyltransferase (decarboxylating) | 2-methylpropionyl-ACP,isobutyryl-ACP + proton + Malonyl-[acyl-carrier protein] => 4-methyl-3-oxo-pentanoyl-ACP + acyl carrier protein + Carbon dioxide | cytoplasm | 2.3.1.41 | AYS38_RS02490 and AYS38_RS00960 | -
4-methyl-3-oxo-pentanoyl-ACPNADP+ oxidoreductase | 4-methyl-3-oxo-pentanoyl-ACP + proton + Nicotinamide adenine dinucleotide phosphate - reduced <=> 4-methyl-3-hydroxy-pentanoyl-ACP + Nicotinamide adenine dinucleotide phosphate | cytoplasm | 1.1.1.100 | AYS38_RS02500 or AYS38_RS02090 | -
acyl-[acyl-carrier-protein] synthetase  (n-C12:0) | acyl carrier protein + ATP + laurate => AMP + Dodecanoyl-ACP (n-C12:0ACP) + Diphosphate | cytoplasm | 6.2.1.20 | - | -
3-oxoacyl-[acyl-carrier-protein] synthase (n-C14:0) | Dodecanoyl-ACP (n-C12:0ACP) + proton + Malonyl-[acyl-carrier protein] => 3-Oxotetradecanoyl-[acyl-carrier protein] + acyl carrier protein + Carbon dioxide | cytoplasm | 2.3.1.41 | AYS38_RS02490 and AYS38_RS00960 | -
3-oxoacyl-[acyl-carrier-protein] reductase (n-C14:0) | 3-Oxotetradecanoyl-[acyl-carrier protein] + proton + Nicotinamide adenine dinucleotide phosphate - reduced <=> (R)-3-Hydroxytetradecanoyl-[acyl-carrier protein] + Nicotinamide adenine dinucleotide phosphate | cytoplasm | 1.1.1.100 | AYS38_RS02090 or AYS38_RS02500 or WP_001160874.1 | -
3-hydroxyacyl-[acyl-carrier-protein] dehydratase (n-C14:0) | (R)-3-Hydroxytetradecanoyl-[acyl-carrier protein] => Water + trans-Tetradec-2-enoyl-[acyl-carrier protein] | cytoplasm | 4.2.1.59 | - | -
enoyl-[acyl-carrier-protein] reductase (NADH) (n-C14:0) | proton + Nicotinamide adenine dinucleotide - reduced + trans-Tetradec-2-enoyl-[acyl-carrier protein] => Myristoyl-ACP (n-C14:0ACP) + Nicotinamide adenine dinucleotide | cytoplasm | 1.3.1.9 | AYS38_RS00925 | -
3-oxoacyl-[acyl-carrier-protein] synthase (n-C16:0) | proton + Malonyl-[acyl-carrier protein] + Myristoyl-ACP (n-C14:0ACP) => 3-Oxohexadecanoyl-[acyl-carrier protein] + acyl carrier protein + Carbon dioxide | cytoplasm | 2.3.1.41 | AYS38_RS02490 and AYS38_RS00960 | -
3-oxoacyl-[acyl-carrier-protein] reductase (n-C16:0) | 3-Oxohexadecanoyl-[acyl-carrier protein] + proton + Nicotinamide adenine dinucleotide phosphate - reduced <=> R-3-hydroxypalmitoyl-[acyl-carrier protein] + Nicotinamide adenine dinucleotide phosphate | cytoplasm | 1.1.1.100 | AYS38_RS02090 or AYS38_RS02500 or WP_001160874.1 | -
3-methylbutanoyl-ACPmalonyl-[acyl-carrier-protein] C-acyltransferase (decarboxylating) | 3-methylbutanoyl-ACP,isovaleryl-ACP + proton + Malonyl-[acyl-carrier protein] => 5-methyl-3-oxo-hexanoyl-ACP + acyl carrier protein + Carbon dioxide | cytoplasm | 2.3.1.41 | AYS38_RS02490 and AYS38_RS00960 | -
5-methyl-3-oxo-hexanoyl-ACPNADP+ oxidoreductase | 5-methyl-3-oxo-hexanoyl-ACP + proton + Nicotinamide adenine dinucleotide phosphate - reduced <=> 5-methyl-3-hydroxy-hexanoyl-ACP + Nicotinamide adenine dinucleotide phosphate | cytoplasm | 1.1.1.100 | AYS38_RS02500 or AYS38_RS02090 | -
5-methyl-3-hydroxy-hexanoyl-ACP hydro-lyase | 5-methyl-3-hydroxy-hexanoyl-ACP => 5-methyl-trans-hex-2-enoyl-ACP + Water | cytoplasm | 4.2.1.59 | - | -
5-methyl-trans-hex-2-enoyl-ACPNAD+ oxidoreductase (A-specific) | 5-methyl-trans-hex-2-enoyl-ACP + proton + Nicotinamide adenine dinucleotide - reduced => 5-methyl-hexanoyl-ACP + Nicotinamide adenine dinucleotide | cytoplasm | 1.3.1.9 | AYS38_RS00925 | -
5-methyl-hexanoyl-ACPmalonyl-[acyl-carrier-protein] C-acyltransferase (decarboxylating) | 5-methyl-hexanoyl-ACP + proton + Malonyl-[acyl-carrier protein] => 7-methyl-3-oxo-octanoyl-ACP + acyl carrier protein + Carbon dioxide | cytoplasm | 2.3.1.41 | AYS38_RS00960 and AYS38_RS02490 | -
7-methyl-3-oxo-octanoyl-ACPNADP+ oxidoreductase | 7-methyl-3-oxo-octanoyl-ACP + proton + Nicotinamide adenine dinucleotide phosphate - reduced <=> 7-methyl-3-hydroxy-octanoyl-ACP + Nicotinamide adenine dinucleotide phosphate | cytoplasm | 1.1.1.100 | AYS38_RS02090 or AYS38_RS02500 | -
7-methyl-3-hydroxy-octanoyl-ACP hydro-lyase | 7-methyl-3-hydroxy-octanoyl-ACP => 7-methyl-trans-oct-2-enoyl-ACP + Water | cytoplasm | 4.2.1.59 | - | -
7-methyl-trans-oct-2-enoyl-ACPNAD+ oxidoreductase (A-specific) | 7-methyl-trans-oct-2-enoyl-ACP + proton + Nicotinamide adenine dinucleotide - reduced => 7-methyl-octanoyl-ACP + Nicotinamide adenine dinucleotide | cytoplasm | 1.3.1.9 | AYS38_RS00925 | -
7-methyl-octanoyl-ACPmalonyl-[acyl-carrier-protein] C-acyltransferase (decarboxylating) | 7-methyl-octanoyl-ACP + proton + Malonyl-[acyl-carrier protein] => 9-methyl-3-oxo-decanoyl-ACP + acyl carrier protein + Carbon dioxide | cytoplasm | 2.3.1.41 | AYS38_RS00960 and AYS38_RS02490 | -
9-methyl-3-oxo-decanoyl-ACPNADP+ oxidoreductase | 9-methyl-3-oxo-decanoyl-ACP + proton + Nicotinamide adenine dinucleotide phosphate - reduced <=> 9-methyl-3-hydroxy-decanoyl-ACP + Nicotinamide adenine dinucleotide phosphate | cytoplasm | 1.1.1.100 | AYS38_RS02090 or AYS38_RS02500 | -
9-methyl-3-hydroxy-decanoyl-ACP hydro-lyase | 9-methyl-3-hydroxy-decanoyl-ACP => 9-methyl-trans-dec-2-enoyl-ACP + Water | cytoplasm | 4.2.1.59 | - | -
9-methyl-trans-dec-2-enoyl-ACPNAD+ oxidoreductase (A-specific) | 9-methyl-trans-dec-2-enoyl-ACP + proton + Nicotinamide adenine dinucleotide - reduced => 9-methyl-decanoyl-ACP + Nicotinamide adenine dinucleotide | cytoplasm | 1.3.1.9 | AYS38_RS00925 | -
9-methyl-decanoyl-ACPmalonyl-[acyl-carrier-protein] C-acyltransferase (decarboxylating) | 9-methyl-decanoyl-ACP + proton + Malonyl-[acyl-carrier protein] => 11-methyl-3-oxo-dodecanoyl-ACP + acyl carrier protein + Carbon dioxide | cytoplasm | 2.3.1.41 | AYS38_RS02490 and AYS38_RS00960 | -
11-methyl-3-oxo-dodecanoyl-ACPNADP+ oxidoreductase | 11-methyl-3-oxo-dodecanoyl-ACP + proton + Nicotinamide adenine dinucleotide phosphate - reduced <=> 11-methyl-3-hydroxy-dodecanoyl-ACP + Nicotinamide adenine dinucleotide phosphate | cytoplasm | 1.1.1.100 | AYS38_RS02500 or AYS38_RS02090 | -
11-methyl-3-hydroxy-dodecanoyl-ACP hydro-lyase | 11-methyl-3-hydroxy-dodecanoyl-ACP => 11-methyl-trans-dodec-2-enoyl-ACP + Water | cytoplasm | 4.2.1.59 | - | -
11-methyl-trans-dodec-2-enoyl-ACPNAD+ oxidoreductase (A-specific) | 11-methyl-trans-dodec-2-enoyl-ACP + proton + Nicotinamide adenine dinucleotide - reduced => 11-methyl-dodecanoyl-ACP + Nicotinamide adenine dinucleotide | cytoplasm | 1.3.1.9 | AYS38_RS00925 | -
11-methyl-dodecanoyl-ACPmalonyl-[acyl-carrier-protein] C-acyltransferase (decarboxylating) | 11-methyl-dodecanoyl-ACP + proton + Malonyl-[acyl-carrier protein] => 13-methyl-3-oxo-tetra-decanoyl-ACP + acyl carrier protein + Carbon dioxide | cytoplasm | 2.3.1.41 | AYS38_RS02490 and AYS38_RS00960 | -
13-methyl-3-oxo-tetra-decanoyl-ACPNADP+ oxidoreductase | 13-methyl-3-oxo-tetra-decanoyl-ACP + proton + Nicotinamide adenine dinucleotide phosphate - reduced <=> 13-methyl-3-hydroxy-tetra-decanoyl-ACP + Nicotinamide adenine dinucleotide phosphate | cytoplasm | 1.1.1.100 | AYS38_RS02500 or AYS38_RS02090 | -
13-methyl-3-hydroxy-tetra-decanoyl-ACP hydro-lyase | 13-methyl-3-hydroxy-tetra-decanoyl-ACP => 13-methyl-trans-tetra-dec-2-enoyl-ACP + Water | cytoplasm | 4.2.1.59 | - | -
13-methyl-trans-tetra-dec-2-enoyl-ACPNAD+ oxidoreductase (A-specific) | 13-methyl-trans-tetra-dec-2-enoyl-ACP + proton + Nicotinamide adenine dinucleotide - reduced => 13-methyl-tetra-decanoyl-ACP + Nicotinamide adenine dinucleotide | cytoplasm | 1.3.1.9 | AYS38_RS00925 | -
13-methyl-tetra-decanoyl-ACPmalonyl-[acyl-carrier-protein] C-acyltransferase (decarboxylating) | 13-methyl-tetra-decanoyl-ACP + proton + Malonyl-[acyl-carrier protein] => 15-methyl-3-oxo-hexa-decanoyl-ACP + acyl carrier protein + Carbon dioxide | cytoplasm | 2.3.1.41 | AYS38_RS02490 and AYS38_RS00960 | -
15-methyl-3-oxo-hexa-decanoyl-ACPNADP+ oxidoreductase | 15-methyl-3-oxo-hexa-decanoyl-ACP + proton + Nicotinamide adenine dinucleotide phosphate - reduced <=> 15-methyl-3-hydroxy-hexa-decanoyl-ACP + Nicotinamide adenine dinucleotide phosphate | cytoplasm | 1.1.1.100 | AYS38_RS02090 or AYS38_RS02500 | -
15-methyl-3-hydroxy-hexa-decanoyl-ACP hydro-lyase | 15-methyl-3-hydroxy-hexa-decanoyl-ACP => 15-methyl-trans-hexa-dec-2-enoyl-ACP + Water | cytoplasm | 4.2.1.59 | - | -
15-methyl-trans-hexa-dec-2-enoyl-ACPNAD+ oxidoreductase (A-specific) | 15-methyl-trans-hexa-dec-2-enoyl-ACP + proton + Nicotinamide adenine dinucleotide - reduced => 15-methyl-hexa-decanoyl-ACP + Nicotinamide adenine dinucleotide | cytoplasm | 1.3.1.9 | AYS38_RS00925 | -
4-methyl-3-oxo-hexanoyl-ACPmalonyl-[acyl-carrier-protein] C-acyltransferase (decarboxylating) | 2-methylbutanoyl-ACP,2-methylbutyryl-ACP + proton + Malonyl-[acyl-carrier protein] => 4-methyl-3-oxo-hexanoyl-ACP + acyl carrier protein + Carbon dioxide | cytoplasm | 2.3.1.41 | AYS38_RS00960 and AYS38_RS02490 | -
4-methyl-3-oxo-hexanoyl-ACPNADP+ oxidoreductase | 4-methyl-3-oxo-hexanoyl-ACP + proton + Nicotinamide adenine dinucleotide phosphate - reduced <=> 4-methyl-3-hydroxy-hexanoyl-ACP + Nicotinamide adenine dinucleotide phosphate | cytoplasm | 1.1.1.100 | AYS38_RS02090 or AYS38_RS02500 | -
4-methyl-3-hydroxy-hexanoyl-ACP hydro-lyase | 4-methyl-3-hydroxy-hexanoyl-ACP => 4-methyl-trans-hex-2-enoyl-ACP + Water | cytoplasm | 4.2.1.59 | - | -
4-methyl-trans-hex-2-enoyl-ACPNAD+ oxidoreductase (A-specific) | 4-methyl-trans-hex-2-enoyl-ACP + proton + Nicotinamide adenine dinucleotide - reduced => 4-methyl-hexanoyl-ACP + Nicotinamide adenine dinucleotide | cytoplasm | 1.3.1.9 | AYS38_RS00925 | -
4-methyl-hexanoyl-ACPmalonyl-[acyl-carrier-protein] C-acyltransferase (decarboxylating) | 4-methyl-hexanoyl-ACP + proton + Malonyl-[acyl-carrier protein] => 6-methyl-3-oxo-octanoyl-ACP + acyl carrier protein + Carbon dioxide | cytoplasm | 2.3.1.41 | AYS38_RS00960 and AYS38_RS02490 | -
6-methyl-3-oxo-octanoyl-ACPNADP+ oxidoreductase | 6-methyl-3-oxo-octanoyl-ACP + proton + Nicotinamide adenine dinucleotide phosphate - reduced <=> 6-methyl-3-hydroxy-octanoyl-ACP + Nicotinamide adenine dinucleotide phosphate | cytoplasm | 1.1.1.100 | AYS38_RS02500 or AYS38_RS02090 | -
6-methyl-3-hydroxy-octanoyl-ACP hydro-lyase | 6-methyl-3-hydroxy-octanoyl-ACP => 6-methyl-trans-oct-2-enoyl-ACP + Water | cytoplasm | 4.2.1.59 | - | -
6-methyl-trans-oct-2-enoyl-ACPNAD+ oxidoreductase (A-specific) | 6-methyl-trans-oct-2-enoyl-ACP + proton + Nicotinamide adenine dinucleotide - reduced => 6-methyl-octanoyl-ACP + Nicotinamide adenine dinucleotide | cytoplasm | 1.3.1.9 | AYS38_RS00925 | -
6-methyl-octanoyl-ACPmalonyl-[acyl-carrier-protein] C-acyltransferase (decarboxylating) | 6-methyl-octanoyl-ACP + proton + Malonyl-[acyl-carrier protein] => 8-methyl-3-oxo-decanoyl-ACP + acyl carrier protein + Carbon dioxide | cytoplasm | 2.3.1.41 | AYS38_RS02490 and AYS38_RS00960 | -
8-methyl-3-oxo-decanoyl-ACPNADP+ oxidoreductase | 8-methyl-3-oxo-decanoyl-ACP + proton + Nicotinamide adenine dinucleotide phosphate - reduced <=> 8-methyl-3-hydroxy-decanoyl-ACP + Nicotinamide adenine dinucleotide phosphate | cytoplasm | 1.1.1.100 | AYS38_RS02500 or AYS38_RS02090 | -
8-methyl-3-hydroxy-decanoyl-ACP hydro-lyase | 8-methyl-3-hydroxy-decanoyl-ACP => 8-methyl-trans-dec-2-enoyl-ACP + Water | cytoplasm | 4.2.1.59 | - | -
8-methyl-trans-dec-2-enoyl-ACPNAD+ oxidoreductase (A-specific) | 8-methyl-trans-dec-2-enoyl-ACP + proton + Nicotinamide adenine dinucleotide - reduced => 8-methyl-decanoyl-ACP + Nicotinamide adenine dinucleotide | cytoplasm | 1.3.1.9 | AYS38_RS00925 | -
8-methyl-decanoyl-ACPmalonyl-[acyl-carrier-protein] C-acyltransferase (decarboxylating) | 8-methyl-decanoyl-ACP + proton + Malonyl-[acyl-carrier protein] => 10-methyl-3-oxo-dodecanoyl-ACP + acyl carrier protein + Carbon dioxide | cytoplasm | 2.3.1.41 | AYS38_RS00960 and AYS38_RS02490 | -
10-methyl-3-oxo-dodecanoyl-ACPNADP+ oxidoreductase | 10-methyl-3-oxo-dodecanoyl-ACP + proton + Nicotinamide adenine dinucleotide phosphate - reduced <=> 10-methyl-3-hydroxy-dodecanoyl-ACP + Nicotinamide adenine dinucleotide phosphate | cytoplasm | 1.1.1.100 | AYS38_RS02090 or AYS38_RS02500 | -
10-methyl-3-hydroxy-dodecanoyl-ACP hydro-lyase | 10-methyl-3-hydroxy-dodecanoyl-ACP => 10-methyl-trans-dodec-2-enoyl-ACP + Water | cytoplasm | 4.2.1.59 | - | -
10-methyl-trans-dodec-2-enoyl-ACPNAD+ oxidoreductase (A-specific) | 10-methyl-trans-dodec-2-enoyl-ACP + proton + Nicotinamide adenine dinucleotide - reduced => 10-methyl-dodecanoyl-ACP + Nicotinamide adenine dinucleotide | cytoplasm | 1.3.1.9 | AYS38_RS00925 | -
10-methyl-dodecanoyl-ACPmalonyl-[acyl-carrier-protein] C-acyltransferase (decarboxylating) | 10-methyl-dodecanoyl-ACP + proton + Malonyl-[acyl-carrier protein] => 12-methyl-3-oxo-tetra-decanoyl-ACP + acyl carrier protein + Carbon dioxide | cytoplasm | 2.3.1.41 | AYS38_RS00960 and AYS38_RS02490 | -
12-methyl-3-oxo-tetra-decanoyl-ACPNADP+ oxidoreductase | 12-methyl-3-oxo-tetra-decanoyl-ACP + proton + Nicotinamide adenine dinucleotide phosphate - reduced <=> 12-methyl-3-hydroxy-tetra-decanoyl-ACP + Nicotinamide adenine dinucleotide phosphate | cytoplasm | 1.1.1.100 | AYS38_RS02500 or AYS38_RS02090 | -
12-methyl-3-hydroxy-tetra-decanoyl-ACP hydro-lyase | 12-methyl-3-hydroxy-tetra-decanoyl-ACP => 12-methyl-trans-tetra-dec-2-enoyl-ACP + Water | cytoplasm | 4.2.1.59 | - | -
12-methyl-trans-tetra-dec-2-enoyl-ACPNAD+ oxidoreductase (A-specific) | 12-methyl-trans-tetra-dec-2-enoyl-ACP + proton + Nicotinamide adenine dinucleotide - reduced => 12-methyl-tetra-decanoyl-ACP + Nicotinamide adenine dinucleotide | cytoplasm | 1.3.1.9 | AYS38_RS00925 | -
12-methyl-tetra-decanoyl-ACPmalonyl-[acyl-carrier-protein] C-acyltransferase (decarboxylating) | 12-methyl-tetra-decanoyl-ACP + proton + Malonyl-[acyl-carrier protein] => 14-methyl-3-oxo-hexa-decanoyl-ACP + acyl carrier protein + Carbon dioxide | cytoplasm | 2.3.1.41 | AYS38_RS02490 and AYS38_RS00960 | -
14-methyl-3-oxo-hexa-decanoyl-ACPNADP+ oxidoreductase | 14-methyl-3-oxo-hexa-decanoyl-ACP + proton + Nicotinamide adenine dinucleotide phosphate - reduced <=> 14-methyl-3-hydroxy-hexa-decanoyl-ACP + Nicotinamide adenine dinucleotide phosphate | cytoplasm | 1.1.1.100 | AYS38_RS02500 or AYS38_RS02090 | -
14-methyl-3-hydroxy-hexa-decanoyl-ACP hydro-lyase | 14-methyl-3-hydroxy-hexa-decanoyl-ACP => 14-methyl-trans-hexa-dec-2-enoyl-ACP + Water | cytoplasm | 4.2.1.59 | - | -
14-methyl-trans-hexa-dec-2-enoyl-ACPNAD+ oxidoreductase (A-specific) | 14-methyl-trans-hexa-dec-2-enoyl-ACP + proton + Nicotinamide adenine dinucleotide - reduced => 14-methyl-hexa-decanoyl-ACP + Nicotinamide adenine dinucleotide | cytoplasm | 1.3.1.9 | AYS38_RS00925 | -
10-methyl-trans-undec-2-enoyl-ACPNAD+ oxidoreductase (A-specific) | 10-methyl-trans-undec-2-enoyl-ACP + proton + Nicotinamide adenine dinucleotide - reduced => 10-methyl-undecanoyl-ACP + Nicotinamide adenine dinucleotide | cytoplasm | 1.3.1.9 | AYS38_RS00925 | -
10-methyl-undecanoyl-ACPmalonyl-[acyl-carrier-protein] C-acyltransferase (decarboxylating) | 10-methyl-undecanoyl-ACP + proton + Malonyl-[acyl-carrier protein] => 12-methyl-3-oxo-tridecanoyl-ACP + acyl carrier protein + Carbon dioxide | cytoplasm | 2.3.1.41 | AYS38_RS00960 and AYS38_RS02490 | -
12-methyl-3-oxo-tridecanoyl-ACPNADP+ oxidoreductase | 12-methyl-3-oxo-tridecanoyl-ACP + proton + Nicotinamide adenine dinucleotide phosphate - reduced <=> 12-methyl-3-hydroxy-tridecanoyl-ACP + Nicotinamide adenine dinucleotide phosphate | cytoplasm | 1.1.1.100 | AYS38_RS02090 or AYS38_RS02500 | -
12-methyl-trans-tridec-2-enoyl-ACPNAD+ oxidoreductase (A-specific) | 12-methyl-trans-tridec-2-enoyl-ACP + proton + Nicotinamide adenine dinucleotide - reduced => 12-methyl-tridecanoyl-ACP + Nicotinamide adenine dinucleotide | cytoplasm | 1.3.1.9 | AYS38_RS00925 | -
12-methyl-tridecanoyl-ACPmalonyl-[acyl-carrier-protein] C-acyltransferase (decarboxylating) | 12-methyl-tridecanoyl-ACP + proton + Malonyl-[acyl-carrier protein] => 14-methyl-3-oxo-pentadecanoyl-ACP + acyl carrier protein + Carbon dioxide | cytoplasm | 2.3.1.41 | AYS38_RS02490 and AYS38_RS00960 | -
14-methyl-3-oxo-pentadecanoyl-ACPNADP+ oxidoreductase | 14-methyl-3-oxo-pentadecanoyl-ACP + proton + Nicotinamide adenine dinucleotide phosphate - reduced <=> 14-methyl-3-hydroxy-pentadecanoyl-ACP + Nicotinamide adenine dinucleotide phosphate | cytoplasm | 1.1.1.100 | AYS38_RS02500 or AYS38_RS02090 | -
14-methyl-trans-pentadec-2-enoyl-ACPNAD+ oxidoreductase (A-specific) | 14-methyl-trans-pentadec-2-enoyl-ACP + proton + Nicotinamide adenine dinucleotide - reduced => 14-methyl-pentadecanoyl-ACP + Nicotinamide adenine dinucleotide | cytoplasm | 1.3.1.9 | AYS38_RS00925 | -
enoyl-[acyl-carrier-protein] reductase (NADH) (n-C16:0) | proton + Nicotinamide adenine dinucleotide - reduced + trans-Hexadec-2-enoyl-[acyl-carrier protein] => Nicotinamide adenine dinucleotide + Palmitoyl-ACP (n-C16:0ACP) | cytoplasm | 1.3.1.9 | AYS38_RS00925 | -
3-oxoacyl-[acyl-carrier-protein] synthase (n-C18:0) | proton + Malonyl-[acyl-carrier protein] + Palmitoyl-ACP (n-C16:0ACP) => 3-Oxooctadecanoyl-[acyl-carrier protein] + acyl carrier protein + Carbon dioxide | cytoplasm | 2.3.1.41 | AYS38_RS02490 and AYS38_RS00960 | -
3-oxoacyl-[acyl-carrier-protein] reductase (n-C18:0) | 3-Oxooctadecanoyl-[acyl-carrier protein] + proton + Nicotinamide adenine dinucleotide phosphate - reduced <=> (R)-3-Hydroxyoctadecanoyl-[acyl-carrier protein] + Nicotinamide adenine dinucleotide phosphate | cytoplasm | 1.1.1.100 | AYS38_RS02090 or AYS38_RS02500 | -
enoyl-[acyl-carrier-protein] reductase (NADH) (n-C18:0) | proton + Nicotinamide adenine dinucleotide - reduced + trans-octadec-2-enoyl-[acyl-carrier protein] => Nicotinamide adenine dinucleotide + Octadecanoyl-ACP (n-C18:0ACP) | cytoplasm | 1.3.1.9 | AYS38_RS00925 | -
4-methyl-trans-pent-2-enoyl-ACPNAD+ oxidoreductase (A-specific) | 4-methyl-trans-pent-2-enoyl-ACP + proton + Nicotinamide adenine dinucleotide - reduced => 4-methyl-pentanoyl-ACP + Nicotinamide adenine dinucleotide | cytoplasm | 1.3.1.9 | AYS38_RS00925 | -
4-methyl-pentanoyl-ACPmalonyl-[acyl-carrier-protein] C-acyltransferase (decarboxylating) | 4-methyl-pentanoyl-ACP + proton + Malonyl-[acyl-carrier protein] => 6-methyl-3-oxo-heptanoyl-ACP + acyl carrier protein + Carbon dioxide | cytoplasm | 2.3.1.41 | AYS38_RS02490 and AYS38_RS00960 | -
6-methyl-3-oxo-heptanoyl-ACPNADP+ oxidoreductase | 6-methyl-3-oxo-heptanoyl-ACP + proton + Nicotinamide adenine dinucleotide phosphate - reduced <=> 6-methyl-3-hydroxy-heptanoyl-ACP + Nicotinamide adenine dinucleotide phosphate | cytoplasm | 1.1.1.100 | AYS38_RS02090 or AYS38_RS02500 | -
6-methyl-trans-hept-2-enoyl-ACPNAD+ oxidoreductase (A-specific) | 6-methyl-trans-hept-2-enoyl-ACP + proton + Nicotinamide adenine dinucleotide - reduced => 6-methyl-heptanoyl-ACP + Nicotinamide adenine dinucleotide | cytoplasm | 1.3.1.9 | AYS38_RS00925 | -
6-methyl-heptanoyl-ACPmalonyl-[acyl-carrier-protein] C-acyltransferase (decarboxylating) | 6-methyl-heptanoyl-ACP + proton + Malonyl-[acyl-carrier protein] => 8-methyl-3-oxo-nonanoyl-ACP + acyl carrier protein + Carbon dioxide | cytoplasm | 2.3.1.41 | AYS38_RS02490 and AYS38_RS00960 | -
8-methyl-3-oxo-nonanoyl-ACPNADP+ oxidoreductase | 8-methyl-3-oxo-nonanoyl-ACP + proton + Nicotinamide adenine dinucleotide phosphate - reduced <=> 8-methyl-3-hydroxy-nonanoyl-ACP + Nicotinamide adenine dinucleotide phosphate | cytoplasm | 1.1.1.100 | AYS38_RS02500 or AYS38_RS02090 | -
8-methyl-trans-non-2-enoyl-ACPNAD+ oxidoreductase (A-specific) | 8-methyl-trans-non-2-enoyl-ACP + proton + Nicotinamide adenine dinucleotide - reduced => 8-methyl-nonanoyl-ACP + Nicotinamide adenine dinucleotide | cytoplasm | 1.3.1.9 | AYS38_RS00925 | -
8-methyl-nonanoyl-ACPmalonyl-[acyl-carrier-protein] C-acyltransferase (decarboxylating) | 8-methyl-nonanoyl-ACP + proton + Malonyl-[acyl-carrier protein] => 10-methyl-3-oxo-undecanoyl-ACP + acyl carrier protein + Carbon dioxide | cytoplasm | 2.3.1.41 | AYS38_RS00960 and AYS38_RS02490 | -
10-methyl-3-oxo-undecanoyl-ACPNADP+ oxidoreductase | 10-methyl-3-oxo-undecanoyl-ACP + proton + Nicotinamide adenine dinucleotide phosphate - reduced <=> 10-methyl-3-hydroxy-undecanoyl-ACP + Nicotinamide adenine dinucleotide phosphate | cytoplasm | 1.1.1.100 | AYS38_RS02500 or AYS38_RS02090 | -
Fatty-Acid- Coenzyme A Ligase (Tetradecanoate) | ATP + Coenzyme A + tetradecanoate (n-C14:0) => AMP + Diphosphate + Tetradecanoyl-CoA (n-C14:0CoA) | cytoplasm | 6.2.1.3 | - | -
beta-ketoacyl-ACP synthase | Acetyl-ACP + proton + Malonyl-[acyl-carrier protein] => acyl carrier protein + Acetoacetyl-ACP + Carbon dioxide | cytoplasm | 2.3.1.41 | AYS38_RS00960 and AYS38_RS02490 | -
3-oxoacyl-[acyl-carrier-protein] reductase (n-C4:0) | Acetoacetyl-ACP + proton + Nicotinamide adenine dinucleotide phosphate - reduced <=> (3R)-3-Hydroxyacyl-[acyl-carrier protein] + Nicotinamide adenine dinucleotide phosphate | cytoplasm | 1.1.1.100 | AYS38_RS02090 or AYS38_RS02500 or WP_001160874.1 | -
3-hydroxyacyl-[acyl-carrier-protein] dehydratase (n-C4:0) | (3R)-3-Hydroxyacyl-[acyl-carrier protein] => But-2-enoyl-[acyl-carrier protein] + Water | cytoplasm | 4.2.1.59 | - | -
enoyl-[acyl-carrier-protein] reductase (NADH) (n-C4:0) | But-2-enoyl-[acyl-carrier protein] + proton + Nicotinamide adenine dinucleotide - reduced => Butyryl-ACP (n-C4:0ACP) + Nicotinamide adenine dinucleotide | cytoplasm | 1.3.1.9 | AYS38_RS00925 | -
3-oxoacyl-[acyl-carrier-protein] synthase (n-C6:0) | Butyryl-ACP (n-C4:0ACP) + proton + Malonyl-[acyl-carrier protein] => 3-Oxohexanoyl-[acyl-carrier protein] + acyl carrier protein + Carbon dioxide | cytoplasm | 2.3.1.41 | AYS38_RS00960 and AYS38_RS02490 | -
3-oxoacyl-[acyl-carrier-protein] reductase (n-C6:0) | 3-Oxohexanoyl-[acyl-carrier protein] + proton + Nicotinamide adenine dinucleotide phosphate - reduced <=> (R)-3-Hydroxyhexanoyl-[acyl-carrier protein] + Nicotinamide adenine dinucleotide phosphate | cytoplasm | 1.1.1.100 | AYS38_RS02500 or AYS38_RS02090 or WP_001160874.1 | -
3-hydroxyacyl-[acyl-carrier-protein] dehydratase (n-C6:0) | (R)-3-Hydroxyhexanoyl-[acyl-carrier protein] => Water + trans-Hex-2-enoyl-[acyl-carrier protein] | cytoplasm | 4.2.1.59 | - | -
enoyl-[acyl-carrier-protein] reductase (NADH) (n-C6:0) | proton + Nicotinamide adenine dinucleotide - reduced + trans-Hex-2-enoyl-[acyl-carrier protein] => Hexanoyl-ACP (n-C6:0ACP) + Nicotinamide adenine dinucleotide | cytoplasm | 1.3.1.9 | AYS38_RS00925 | -
3-oxoacyl-[acyl-carrier-protein] synthase (n-C8:0) | proton + Hexanoyl-ACP (n-C6:0ACP) + Malonyl-[acyl-carrier protein] => 3-Oxooctanoyl-[acyl-carrier protein] + acyl carrier protein + Carbon dioxide | cytoplasm | 2.3.1.41 | AYS38_RS00960 and AYS38_RS02490 | -
3-oxoacyl-[acyl-carrier-protein] reductase (n-C8:0) | 3-Oxooctanoyl-[acyl-carrier protein] + proton + Nicotinamide adenine dinucleotide phosphate - reduced <=> (R)-3-Hydroxyoctanoyl-[acyl-carrier protein] + Nicotinamide adenine dinucleotide phosphate | cytoplasm | 1.1.1.100 | AYS38_RS02090 or AYS38_RS02500 or WP_001160874.1 | -
3-hydroxyacyl-[acyl-carrier-protein] dehydratase (n-C8:0) | (R)-3-Hydroxyoctanoyl-[acyl-carrier protein] => Water + trans-Oct-2-enoyl-[acyl-carrier protein] | cytoplasm | 4.2.1.59 | - | -
enoyl-[acyl-carrier-protein] reductase (NADH) (n-C8:0) | proton + Nicotinamide adenine dinucleotide - reduced + trans-Oct-2-enoyl-[acyl-carrier protein] => Nicotinamide adenine dinucleotide + Octanoyl-ACP (n-C8:0ACP) | cytoplasm | 1.3.1.9 | AYS38_RS00925 | -
3-oxoacyl-[acyl-carrier-protein] synthase (n-C10:0) | proton + Malonyl-[acyl-carrier protein] + Octanoyl-ACP (n-C8:0ACP) => 3-Oxodecanoyl-[acyl-carrier protein] + acyl carrier protein + Carbon dioxide | cytoplasm | 2.3.1.41 | AYS38_RS00960 and AYS38_RS02490 | -
3-oxoacyl-[acyl-carrier-protein] reductase (n-C10:0) | 3-Oxodecanoyl-[acyl-carrier protein] + proton + Nicotinamide adenine dinucleotide phosphate - reduced <=> (R)-3-Hydroxydecanoyl-[acyl-carrier protein] + Nicotinamide adenine dinucleotide phosphate | cytoplasm | 1.1.1.100 | AYS38_RS02500 or AYS38_RS02090 or WP_001160874.1 | -
3-hydroxyacyl-[acyl-carrier-protein] dehydratase (n-C10:0) | (R)-3-Hydroxydecanoyl-[acyl-carrier protein] => Water + trans-Dec-2-enoyl-[acyl-carrier protein] | cytoplasm | 4.2.1.59 | - | -
enoyl-[acyl-carrier-protein] reductase (NADH) (n-C10:0) | proton + Nicotinamide adenine dinucleotide - reduced + trans-Dec-2-enoyl-[acyl-carrier protein] => Decanoyl-ACP (n-C10:0ACP) + Nicotinamide adenine dinucleotide | cytoplasm | 1.3.1.9 | AYS38_RS00925 | -
3-oxoacyl-[acyl-carrier-protein] synthase (n-C12:0) | Decanoyl-ACP (n-C10:0ACP) + proton + Malonyl-[acyl-carrier protein] => 3-Oxododecanoyl-[acyl-carrier protein] + acyl carrier protein + Carbon dioxide | cytoplasm | 2.3.1.41 | AYS38_RS00960 and AYS38_RS02490 | -
3-oxoacyl-[acyl-carrier-protein] reductase (n-C12:0) | 3-Oxododecanoyl-[acyl-carrier protein] + proton + Nicotinamide adenine dinucleotide phosphate - reduced <=> (R)-3-Hydroxydodecanoyl-[acyl-carrier protein] + Nicotinamide adenine dinucleotide phosphate | cytoplasm | 1.1.1.100 | AYS38_RS02090 or AYS38_RS02500 or WP_001160874.1 | -
3-hydroxyacyl-[acyl-carrier-protein] dehydratase (n-C12:0) | (R)-3-Hydroxydodecanoyl-[acyl-carrier protein] => Water + trans-Dodec-2-enoyl-[acyl-carrier protein] | cytoplasm | 4.2.1.59 | - | -
enoyl-[acyl-carrier-protein] reductase (NADH) (n-C12:0) | proton + Nicotinamide adenine dinucleotide - reduced + trans-Dodec-2-enoyl-[acyl-carrier protein] => Dodecanoyl-ACP (n-C12:0ACP) + Nicotinamide adenine dinucleotide | cytoplasm | 1.3.1.9 | AYS38_RS00925 | -
Fatty acid biosynthesis (n-C18:0) | Acetoacetyl-ACP + 23 proton + 7 Malonyl-[acyl-carrier protein] + 16 Nicotinamide adenine dinucleotide phosphate - reduced => 7 acyl carrier protein + 7 Carbon dioxide + 8 Water + 16 Nicotinamide adenine dinucleotide phosphate + Octadecanoyl-ACP (n-C18:0ACP) | cytoplasm | - | - | -
Fatty Acid Synthase Polyunsaturated Fatty Acid Biosynthesis | 3-Oxostearoyl-ACP + proton + Nicotinamide adenine dinucleotide phosphate - reduced => 3-Hydroxystearoyl-ACP + Nicotinamide adenine dinucleotide phosphate | cytoplasm | 2.3.1.85 | WP_001160874.1 | -

Subsystem: Fatty acid synthesis